Path2Models BMID000000142841: Histidine metabolism
Organism: Mycobacterium canettii CIPT 140070010
11 reactions and 13 genes.
The model assigns no subsystems; reactions are grouped by the KEGG pathway of their KEGG reaction, so a group may be only a fragment of its pathway. Arrows are two-way because the pipeline did not curate directions.

1. N-Methylhistamine:oxygen oxidoreductase (deaminating) (copper-containing) (MNXR3522_i), EC 1.4.3.4
   H2O + N(tele)-methylhistaminium + dioxygen <=> NH4(+) + hydrogen peroxide + 1-methylimidazole-4-acetaldehyde  (intracellular)
   Genes: BN42_41214
   KEGG R04674

2. 1-(5-phospho-D-ribosyl)-ATP:diphosphate phospho-alpha-D-ribosyl-transferase (MNXR55088_i), EC 2.4.2.17
   ATP + 5-phosphoribosyl diphosphate <=> diphosphate(3-) + 1-(5-phospho-D-ribosyl)-ATP  (intracellular)
   Genes: BN42_40032
   KEGG R01071

3. Phosphoribosyl-ATP pyrophosphohydrolase (MNXR4426_i), EC 3.6.1.31
   H(+) + diphosphate(3-) + 1-(5-phosphoribosyl)-5'-AMP <=> 1-(5-phospho-D-ribosyl)-ATP + H2O  (intracellular)
   Genes: BN42_40033
   KEGG R04035

4. 5-Amino-2-oxopentanoate:2-oxoglutarate aminotransferase (MNXR31722_i), EC 2.6.1.9
   3-(imidazol-4-yl)-2-oxopropyl phosphate(2-) + L-glutamate <=> L-histidinol phosphate(1-) + 2-oxoglutarate  (intracellular)
   Genes: BN42_21522 or BN42_40153 or BN42_90294
   KEGG R03243

5. L-Histidinol-phosphate phosphohydrolase (MNXR2969_i), EC 3.1.3.15
   L-histidinol(1+) + phosphate <=> L-histidinol phosphate(1-) + H2O  (intracellular)
   Genes: BN42_41180
   KEGG R03013

6. D-erythro-1-(Imidazol-4-yl)glycerol 3-phosphate hydro-lyase (MNXR3090_i), EC 4.2.1.19
   3-(imidazol-4-yl)-2-oxopropyl phosphate(2-) + H2O <=> D-erythro-1-(imidazol-4-yl)glycerol 3-phosphate(2-)  (intracellular)
   Genes: BN42_21523
   KEGG R03457

7. R04558 (MNXR31741_i), EC 2.4.2.-, 4.1.3.-
   H(+) + D-erythro-1-(imidazol-4-yl)glycerol 3-phosphate(2-) + 5-amino-1-(5-phospho-D-ribosyl)imidazole-4-carboxamide(2-) + L-glutamate <=> 5-[(5-phospho-1-deoxy-D-ribulos-1-ylimino)methylamino]-1-(5-phospho-D-ribosyl)imidazole-4-carboxamide + L-glutamine zwitterion  (intracellular)
   Genes: BN42_21527 or BN42_21524
   KEGG R04558

8. N-(5'-Phospho-D-ribosylformimino)-5-amino-1- (5''-phospho-D-ribosyl)-4-imidazolecarboxamide ketol-isomerase (MNXR4439_i), EC 5.3.1.16
   1-(5-phospho-D-ribosyl)-5-[(5-phospho-D-ribosylamino)methylideneamino]imidazole-4-carboxamide(4-) <=> 5-[(5-phospho-1-deoxy-D-ribulos-1-ylimino)methylamino]-1-(5-phospho-D-ribosyl)imidazole-4-carboxamide  (intracellular)
   Genes: BN42_21525
   KEGG R04640

9. 1-(5-phospho-D-ribosyl)-AMP 1,6-hydrolase (MNXR4424_i), EC 3.5.4.19
   1-(5-phospho-D-ribosyl)-5-[(5-phospho-D-ribosylamino)methylideneamino]imidazole-4-carboxamide(4-) <=> 1-(5-phosphoribosyl)-5'-AMP + H2O  (intracellular)
   Genes: BN42_21528
   KEGG R04037

10. L-histidinal:NAD+ oxidoreductase (MNXR59227_i), EC 1.1.1.23
   H2O + L-histidinal + NAD(+) <=> 2 H(+) + NADH(2-) + L-histidine zwitterion  (intracellular)
   Genes: BN42_21521
   KEGG R01163

11. L-Histidinol:NAD+ oxidoreductase (MNXR58251_i), EC 1.1.1.23
   H(+) + NADH(2-) + L-histidinal <=> L-histidinol(1+) + NAD(+)  (intracellular)
   Genes: BN42_21521
   KEGG R03012